A KEGG organism pathway
Organism: Acetobacter pasteurianus IFO 3283-01-42C (Prokaryotes > Bacteria > Alphaproteobacteria > Acetobacter)
Projected from a reference pathway through KEGG orthologs, so not all of it need apply to this organism.

Reaction sequence 1
1. 5-Phospho-alpha-D-ribose 1-diphosphate <=> 1-(5-Phospho-D-ribosyl)-ATP. 1-(5-Phospho-D-ribosyl)-ATP + Diphosphate <=> ATP + 5-Phospho-alpha-D-ribose 1-diphosphate (R01071, EC 2.4.2.17). Catalysed by ATP phosphoribosyltransferase: APA42C_19880; ATP phosphoribosyltransferase regulatory subunit: APA42C_03150.
2. 1-(5-Phospho-D-ribosyl)-ATP => Phosphoribosyl-AMP. 1-(5-Phospho-D-ribosyl)-ATP + H2O <=> Phosphoribosyl-AMP + Diphosphate (R04035, EC 3.6.1.31). Catalysed by phosphoribosyl-ATP pyrophosphohydrolase: APA42C_26560.
3. Phosphoribosyl-AMP => 5-(5-Phospho-D-ribosylaminoformimino)-1-(5-phosphoribosyl)-imidazole-4-carboxamide. Phosphoribosyl-AMP + H2O <=> 5-(5-Phospho-D-ribosylaminoformimino)-1-(5-phosphoribosyl)-imidazole-4-carboxamide (R04037, EC 3.5.4.19). Catalysed by phosphoribosyl-AMP cyclohydrolase: APA42C_17380.
4. 5-(5-Phospho-D-ribosylaminoformimino)-1-(5-phosphoribosyl)-imidazole-4-carboxamide <=> N-(5'-Phospho-D-1'-ribulosylformimino)-5-amino-1-(5''-phospho-D-ribosyl)-4-imidazolecarboxamide (R04640, EC 5.3.1.16). Catalysed by phosphoribosylformimino-5-aminoimidazole carboxamide ribotide isomerase: hisA (APA42C_26540).
5. N-(5'-Phospho-D-1'-ribulosylformimino)-5-amino-1-(5''-phospho-D-ribosyl)-4-imidazolecarboxamide => D-erythro-1-(Imidazol-4-yl)glycerol 3-phosphate. N-(5'-Phospho-D-1'-ribulosylformimino)-5-amino-1-(5''-phospho-D-ribosyl)-4-imidazolecarboxamide + L-Glutamine <=> D-erythro-1-(Imidazol-4-yl)glycerol 3-phosphate + 1-(5'-Phosphoribosyl)-5-amino-4-imidazolecarboxamide + L-Glutamate (R04558, EC 4.3.2.10). Catalysed by imidazole glycerol-phosphate synthase subunit HisF: hisF (APA42C_26550); imidazole glycerol-phosphate synthase subunit HisH: APA42C_26530.
6. D-erythro-1-(Imidazol-4-yl)glycerol 3-phosphate => 3-(Imidazol-4-yl)-2-oxopropyl phosphate. D-erythro-1-(Imidazol-4-yl)glycerol 3-phosphate <=> 3-(Imidazol-4-yl)-2-oxopropyl phosphate + H2O (R03457, EC 4.2.1.19). Catalysed by imidazoleglycerol-phosphate dehydratase: APA42C_26520.
7. 3-(Imidazol-4-yl)-2-oxopropyl phosphate <=> L-Histidinol phosphate. L-Histidinol phosphate + 2-Oxoglutarate <=> 3-(Imidazol-4-yl)-2-oxopropyl phosphate + L-Glutamate (R03243, EC 2.6.1.9). Catalysed by histidinol-phosphate aminotransferase: APA42C_23090.
8. L-Histidinol phosphate => L-Histidinol. L-Histidinol phosphate + H2O <=> L-Histidinol + Orthophosphate (R03013, EC 3.1.3.15). Catalysed by histidinol-phosphatase: APA42C_11900.
9. L-Histidinol => L-Histidinal. L-Histidinol + NAD+ <=> L-Histidinal + NADH + H+ (R03012, EC 1.1.1.23). Catalysed by histidinol dehydrogenase: APA42C_19890.
10. L-Histidinal => L-Histidine. L-Histidinal + H2O + NAD+ <=> L-Histidine + NADH + H+ (R01163, EC 1.1.1.23). Catalysed by histidinol dehydrogenase: APA42C_19890.

Further reactions
  L-Glutamate + L-Cysteine => gamma-L-Glutamyl-L-cysteine. ATP + L-Glutamate + L-Cysteine <=> ADP + Orthophosphate + gamma-L-Glutamyl-L-cysteine (R00894, EC 6.3.2.2). Catalysed by glutamate---cysteine ligase: APA42C_17270.
  Imidazole-4-acetaldehyde => Imidazole-4-acetate. Imidazole-4-acetaldehyde + NAD+ + H2O <=> Imidazole-4-acetate + NADH + H+ (R04065, EC 1.2.1.3). Catalysed by aldehyde dehydrogenase (NAD+): APA42C_20430.

The pathway described above: Histidine metabolism - Acetobacter pasteurianus IFO 3283-01-42C
KEGG pathway apw00340
Class: Metabolism > Amino acid metabolism

Modules complete in this genome
  Histidine biosynthesis, PRPP => histidine (M00026)
